sulfur assimilation in an organism or community that the file does not name
Subsystem of Model Exported from COBRA Toolbox (emilpaulitz/PCM), a genome-scale metabolic model of an organism or community that the file does not name. It holds 7 reactions and 7 genes.

1. APS reductase (APSR_h_EXP_1), EC 1.8.4.9
   2 Glutathione + Adenosine 5-phosphosulfate + 1.40205 prot_G00377 -> Adenosine 5-monophosphate + 2 H+, proton + Sulfite + Glutathione disulfide  (chloroplast)
   Genes: ATAre_2_1G54660

2. ATP sulfurylase (ATPSL_h_EXP_1), EC 2.7.7.4
   Adenosine 5-triphosphate + H+, proton + Sulfate + 5.67035 prot_G00744 -> Diphosphate, Pyrophosphate + Adenosine 5-phosphosulfate  (chloroplast)
   Genes: ATAre_2_3G32020

3. APS reductase (APSR_h_EXP_2), EC 1.8.4.9
   2 Glutathione + Adenosine 5-phosphosulfate + 1.43201 prot_G00998 -> Adenosine 5-monophosphate + 2 H+, proton + Sulfite + Glutathione disulfide  (chloroplast)
   Genes: ATAre_2_4G14750

4. ATP sulfurylase (ATPSL_h_EXP_2), EC 2.7.7.4
   Adenosine 5-triphosphate + H+, proton + Sulfate + 5.73776 prot_G01115 -> Diphosphate, Pyrophosphate + Adenosine 5-phosphosulfate  (chloroplast)
   Genes: ATAre_2_4G21900

5. APS reductase (APSR_h_EXP_3), EC 1.8.4.9
   2 Glutathione + Adenosine 5-phosphosulfate + 1.40298 prot_G01177 -> Adenosine 5-monophosphate + 2 H+, proton + Sulfite + Glutathione disulfide  (chloroplast)
   Genes: ATAre_2_4G29040

6. ATP sulfurylase (ATPSL_h_EXP_3), EC 2.7.7.4
   Adenosine 5-triphosphate + H+, proton + Sulfate + 5.76409 prot_G01213 -> Diphosphate, Pyrophosphate + Adenosine 5-phosphosulfate  (chloroplast)
   Genes: ATAre_2_5G42580

7. SO3 reductase (SO3R_h), EC 1.8.7.1
   7 H+, proton + Sulfite + 6 Reduced ferredoxin + 1.84182 prot_G01514 -> 3 H2O, water + 6 Oxidized ferredoxin + Hydrosulfide  (chloroplast)
   Genes: ATAre_2_5G13440